One subsystem of SRR9220044.asm1 (Gibbons-Lab/2021_microbiome_course_data), a genome-scale metabolic model of an organism or community that the file does not name: 3 reactions and 3 genes.
The model file names no subsystems; reactions are grouped by the subsystem or pathway that their identifiers have in BiGG, VMH, KEGG or MetaCyc, so a group may be only a fragment of its pathway.

1. L-aspartate oxidase, EC 1.4.1.21
   L-Aspartate + NAD+ → 2 H+ + Iminoaspartate + NADH  (cytosol)
   Genes: k141_130_38 or k141_130_39
   Rhea 42440, 42441; KEGG R07410; MetaNetX MNXR96089

2. L-aspartate oxidase, EC 1.4.1.21
   L-Aspartate + NADP+ → 2 H+ + Iminoaspartate + NADPH  (cytosol)
   Genes: k141_130_38
   Rhea 42444, 42445; KEGG R07407; MetaNetX MNXR96090

3. NAPRTase (rev), EC 2.4.2.11
   H+ + Nicotinate + 5-Phospho-alpha-D-ribose 1-diphosphate ⇌ Nicotinate D-ribonucleotide + Diphosphate  (cytosol)
   Genes: k141_7_9
   Rhea 13393, 13394; MetaNetX MNXR101910

Subsystem: Nicotinate and nicotinamide metabolism